Lactobacillus taiwanensis strain 107u (Tjmoutinho/Lactobacillus): Exchange and demand reactions
Organism: Lactobacillus taiwanensis
93 reactions.

Boundary reactions, extracellular, both ways: H+; L-methionine R-oxide; Pb; Glycine; L-alanylglycine; ala-L-Thr-L; ala-L-glu-L; Salicin; Cd2+; GLUM; D-Fructose; Glycerol-3-phosphate; H2O; Cu2+; D-Mannitol; Cys-Gly; L-Arginine; Ornithine; Maltose; Glycerol; Gly-Met; Phosphate; L-Methionine; Zn2+; ala-L-asp-L; Sucrose; Dulcose; Gly-Phe; D-Serine; L-Glutamate; GABA; L-Serine; D-Methionine; N-Acetyl-D-glucosamine; Butyro-betaine; Gly-Cys; Ursin; LACT; XAN; Gly-Gln; Riboflavin; Sorbitol; D-Alanine; Mg; D-Mannose; BET; Gly-Tyr; fe3; Na+; Mn2+; Co2+; ARSENOBETAINE; L-Methionine S-oxide; Cl-; Hg2+; Ala-Leu; gly-asp-L; D-Glucose; TRHL; HYXN; crotonobetaine; gly-pro-L; Gly-Leu; O2; gly-glu-L; Ala-Gln; Uracil; met-L-ala-L; gly-asn-L; K+; Ala-His; Thiamin; CELB; CO2; Folate; Guanosine; L-Lysine; ocdca; meso-2,6-Diaminopimelate; L-Tryptophan; L-Isoleucine; Putrescine; Ca2+; Menaquinone 7; Heme; NADP; L-Valine; Adenosine; CoA; Dephospho-CoA; Sulfate; Spermidine.

Boundary reactions, cytosol, both ways: Biomass.